# Methane metabolism - Bifidobacterium breve S27
KEGG pathway bbrs00680
Organism: Bifidobacterium breve S27 (Prokaryotes > Bacteria > Actinomycetota > Bifidobacterium)
Genes are placed on KEGG's reference pathway by orthology. The organism may not use every step.
Class: Metabolism > Energy metabolism

[Serine biosynthesis, glycerate-3P => serine (module M00020, complete in this genome)]
1) 3-Phospho-D-glycerate => 3-Phosphonooxypyruvate. 3-Phospho-D-glycerate + NAD+ <=> 3-Phosphonooxypyruvate + NADH + H+ (R01513, EC 1.1.1.95). Catalysed by D-3-phosphoglycerate dehydrogenase / 2-oxoglutarate reductase: serA1 (BS27_1291).
2) 3-Phosphonooxypyruvate => O-Phospho-L-serine. O-Phospho-L-serine + 2-Oxoglutarate <=> 3-Phosphonooxypyruvate + L-Glutamate (R04173, EC 2.6.1.52). Catalysed by phosphoserine aminotransferase: serC (BS27_1552).
3) O-Phospho-L-serine => L-Serine. O-Phospho-L-serine + H2O <=> L-Serine + Orthophosphate (R00582, EC 3.1.3.3). Catalysed by phosphoserine phosphatase: serB1 (BS27_1411).

[Further reactions]
* 2-Phospho-D-glycerate <=> Phosphoenolpyruvate. 2-Phospho-D-glycerate <=> Phosphoenolpyruvate + H2O (R00658, EC 4.2.1.11). Catalysed by enolase 1/2/3: eno (BS27_0733).
* Phosphoenolpyruvate => Oxaloacetate. Orthophosphate + Oxaloacetate <=> H2O + Phosphoenolpyruvate + CO2 (R00345, EC 4.1.1.31). Catalysed by phosphoenolpyruvate carboxylase: ppc (BS27_0061).
* Acetate <=> Acetyl phosphate. ATP + Acetate <=> ADP + Acetyl phosphate (R00315, EC 2.7.2.1). Catalysed by acetate kinase: ack (BS27_0781).
* Acetyl phosphate <=> Acetyl-CoA. Acetyl-CoA + Orthophosphate <=> CoA + Acetyl phosphate (R00230, EC 2.3.1.8). Catalysed by phosphate acetyltransferase: pta (BS27_0782).
* Glycerone phosphate <=> D-Fructose 1,6-bisphosphate. D-Fructose 1,6-bisphosphate <=> Glycerone phosphate + D-Glyceraldehyde 3-phosphate (R01068, EC 4.1.2.13). Catalysed by fructose-bisphosphate aldolase, class II: fba (BS27_0106).
* D-arabino-Hex-3-ulose 6-phosphate <=> D-Fructose 6-phosphate (R05339, EC 5.3.1.27). Catalysed by 6-phospho-3-hexuloisomerase: BS27_1782.
* 2-Phospho-D-glycerate <=> 3-Phospho-D-glycerate (R01518, EC 5.4.2.11). Catalysed by 2,3-bisphosphoglycerate-dependent phosphoglycerate mutase: BS27_1148, gpm2 (BS27_1556).

[Modules complete in this genome]
* Serine biosynthesis, glycerate-3P => serine (M00020)
